Fluorobenzoate degradation - Pseudomonas sp. Os17
KEGG pathway psos00364
Organism: Pseudomonas sp. Os17 (Prokaryotes > Bacteria > other Gammaproteobacteria > Pseudomonas)
Genes are placed on KEGG's reference pathway by orthology. The organism may not use every step.
Class: Metabolism > Xenobiotics biodegradation and metabolism

[Reactions]
- 2-Fluorobenzoate => 2-Fluorocyclohexadiene-cis,cis-1,2-diol-1-carboxylate. 2-Fluorobenzoate + NADH + H+ + Oxygen <=> 2-Fluorocyclohexadiene-cis,cis-1,2-diol-1-carboxylate + NAD+ (R08100, EC 1.14.12.10). Catalysed by benzoate/toluate 1,2-dioxygenase subunit alpha: POS17_3979; benzoate/toluate 1,2-dioxygenase subunit beta: xylYI (POS17_3978); benzoate/toluate 1,2-dioxygenase reductase component: POS17_3977.
- 2-Fluorobenzoate => 6-Fluorocyclohexadiene-cis,cis-1,2-diol-1-carboxylate. 2-Fluorobenzoate + NADH + H+ + Oxygen <=> 6-Fluorocyclohexadiene-cis,cis-1,2-diol-1-carboxylate + NAD+ (R08101, EC 1.14.12.10). Catalysed by benzoate/toluate 1,2-dioxygenase subunit alpha: POS17_3979; benzoate/toluate 1,2-dioxygenase subunit beta: xylYI; benzoate/toluate 1,2-dioxygenase reductase component: POS17_3977.
- 3-Fluorocatechol => 2-Fluoro-cis,cis-muconate. 3-Fluorocatechol + Oxygen <=> 2-Fluoro-cis,cis-muconate (R08114, EC 1.13.11.1). Catalysed by catechol 1,2-dioxygenase: POS17_3981.
- 4-Fluorocatechol => 3-Fluoro-cis,cis-muconate. 4-Fluorocatechol + Oxygen <=> 3-Fluoro-cis,cis-muconate (R08115, EC 1.13.11.1). Catalysed by catechol 1,2-dioxygenase: POS17_3981.
- 3-Fluoro-cis,cis-muconate <=> 4-Fluoromuconolactone (R08116, EC 5.5.1.1). Catalysed by muconate cycloisomerase: catB (POS17_3983).
- 3-Fluorobenzoate => 3-Fluorocyclohexadiene-cis,cis-1,2-diol-1-carboxylate. 3-Fluorobenzoate + NADH + Oxygen + H+ <=> 3-Fluorocyclohexadiene-cis,cis-1,2-diol-1-carboxylate + NAD+ (R08108, EC 1.14.12.10). Catalysed by benzoate/toluate 1,2-dioxygenase subunit alpha: POS17_3979; benzoate/toluate 1,2-dioxygenase subunit beta: xylYI; benzoate/toluate 1,2-dioxygenase reductase component: POS17_3977.
- 3-Fluorocyclohexadiene-cis,cis-1,2-diol-1-carboxylate => 3-Fluorocatechol. 3-Fluorocyclohexadiene-cis,cis-1,2-diol-1-carboxylate + NAD+ <=> 3-Fluorocatechol + NADH + CO2 + H+ (R08111, EC 1.3.1.25). Catalysed by dihydroxycyclohexadiene carboxylate dehydrogenase: benD (POS17_3976).
- 3-Fluorobenzoate => 5-Fluorocyclohexadiene-cis,cis-1,2-diol-1-carboxylate. 3-Fluorobenzoate + NADH + H+ + Oxygen <=> 5-Fluorocyclohexadiene-cis,cis-1,2-diol-1-carboxylate + NAD+ (R08109, EC 1.14.12.10). Catalysed by benzoate/toluate 1,2-dioxygenase subunit alpha: POS17_3979; benzoate/toluate 1,2-dioxygenase subunit beta: xylYI; benzoate/toluate 1,2-dioxygenase reductase component: POS17_3977.
- 5-Fluorocyclohexadiene-cis,cis-1,2-diol-1-carboxylate => 4-Fluorocatechol. 5-Fluorocyclohexadiene-cis,cis-1,2-diol-1-carboxylate + NAD+ <=> 4-Fluorocatechol + NADH + CO2 + H+ (R08112, EC 1.3.1.25). Catalysed by dihydroxycyclohexadiene carboxylate dehydrogenase: benD.
- 4-Fluorobenzoate => 4-Fluorocyclohexadiene-cis,cis-1,2-diol-1-carboxylate. 4-Fluorobenzoate + NADH + H+ + Oxygen <=> 4-Fluorocyclohexadiene-cis,cis-1,2-diol-1-carboxylate + NAD+ (R08110, EC 1.14.12.10). Catalysed by benzoate/toluate 1,2-dioxygenase subunit alpha: POS17_3979; benzoate/toluate 1,2-dioxygenase subunit beta: xylYI; benzoate/toluate 1,2-dioxygenase reductase component: POS17_3977.
- 4-Fluorocyclohexadiene-cis,cis-1,2-diol-1-carboxylate => 4-Fluorocatechol. 4-Fluorocyclohexadiene-cis,cis-1,2-diol-1-carboxylate + NAD+ <=> 4-Fluorocatechol + NADH + CO2 + H+ (R08113, EC 1.3.1.25). Catalysed by dihydroxycyclohexadiene carboxylate dehydrogenase: benD.
